# De Novo Triacylglycerol Biosynthesis TG(19:0/22:0/i-24:0) (SMP0105263, PW106304)

Organism: Rattus norvegicus
Category: Metabolic

## Summary
A triglyceride (TG, triacylglycerol, TAG, or triacylglyceride) is an ester derived from glycerol and three fatty acids. Triglycerides are the main constituents of body fat in humans and other animals, as well as vegetable fat. They are also present in the blood to enable the bidirectional transference of adipose fat and blood glucose from the liver, and are a major component of human skin oils (Wikipedia). De novo biosynthesis of triglycerides is also known as the phosphatidic acid pathway, and it is mainly associated with the liver and adipose tissue. All membrane-localized enzymes are coloured dark green in the image. First, dihydroxyacetone phosphate (or glycerone phosphate) from glycolysis is used by the cytosolic enzyme glycerol-3-phosphate dehydrogenase [NAD(+)] to synthesize sn-glycerol 3-phosphate. Second, the mitochondrial outer membrane enzyme glycerol-3-phosphate acyltransferase esterifies an acyl-group to the sn-1 position of sn-glycerol 3-phosphate to form 1-acyl-sn-glycerol 3-phosphate (lysophosphatidic acid or LPA). The next three steps are localized to the endoplasmic reticulum membrane. The enzyme 1-acyl-sn-glycerol-3-phosphate acyltransferase converts LPA into phosphatidic acid (1,2-diacyl-sn-glycerol 3-phosphate) by esterifying an acyl-group to the sn-2 position of the glycerol backbone. Next, magnesium-dependent phosphatidate phosphatase catalyzes the conversion of phosphatidic acid into diacylglycerol. Last, the enzyme diacylglycerol O-acyltransferase synthesizes triacylglycerol from diacylglycerol and a fatty acyl-CoA.

## Reactions and transport
1. NADH + Dihydroxyacetone phosphate + Hydrogen Ion => NAD + Glycerol 3-phosphate; enzyme: Glycerol-3-phosphate dehydrogenase [NAD(+)], cytoplasmic (Gpd1l)
2. Nonadecanoyl-CoA + Glycerol 3-phosphate => Coenzyme A + LPA(19:0/0:0); enzyme: Glycerol-3-phosphate acyltransferase 2, mitochondrial (Gpat2)
3. Transport: LPA(19:0/0:0) [Mitochondrial Outer Membrane] => LPA(19:0/0:0) [Endoplasmic Reticulum Membrane]
4. Docosanoyl-CoA + LPA(19:0/0:0) => Coenzyme A + PA(19:0/22:0); enzyme: 1-acylglycerol-3-phosphate O-acyltransferase 1
5. PA(19:0/22:0) + Water => Phosphate + DG(19:0/22:0/0:0); enzyme: Lipin 2
6. Isotetracosanoyl-CoA + DG(19:0/22:0/0:0) => Coenzyme A + TG(19:0/22:0/i-24:0); enzyme: Diacylglycerol O-acyltransferase (Dgat1)

## Linked pathways
Glycolysis via Dihydroxyacetone phosphate

## Proteins
Glycerol-3-phosphate dehydrogenase [NAD(+)] (Gpd1l, D3ZAP9); Glycerol-3-phosphate acyltransferase 2, mitochondrial (Gpat2, D3ZI76); 1-acylglycerol-3-phosphate O-acyltransferase 1; Lipin 2; Diacylglycerol O-acyltransferase 1 (Dgat1, Q9ERM3)

## Metabolites
Coenzyme A; DG(19:0/22:0/0:0); Dihydroxyacetone phosphate; Docosanoyl-CoA; Glycerol 3-phosphate; Hydrogen Ion; Isotetracosanoyl-CoA; LPA(19:0/0:0); NAD; NADH; Nonadecanoyl-CoA; PA(19:0/22:0); Phosphate; TG(19:0/22:0/i-24:0); Water